Cardiolipin Biosynthesis CL(14:0/20:0/i-20:0/a-21:0) (SMP0201639)

Organism: Homo sapiens
Category: Metabolic

Summary
Cardiolipin (CL) is an important component of the inner mitochondrial membrane where it constitutes about 20% of the total lipid composition. It is essential for the optimal function of numerous enzymes that are involved in mitochondrial energy metabolism (Wikipedia). Cardiolipin biosynthesis occurs mainly in the mitochondria, but there also exists an alternative synthesis route for CDP-diacylglycerol that takes place in the endoplasmic reticulum. This second route may supplement this pathway. All membrane-localized enzymes are coloured dark green in the image. First, dihydroxyacetone phosphate (or glycerone phosphate) from glycolysis is used by the cytosolic enzyme glycerol-3-phosphate dehydrogenase [NAD(+)] to synthesize sn-glycerol 3-phosphate. Second, the mitochondrial outer membrane enzyme glycerol-3-phosphate acyltransferase esterifies an acyl-group to the sn-1 position of sn-glycerol 3-phosphate to form 1-acyl-sn-glycerol 3-phosphate (lysophosphatidic acid or LPA). Third, the enzyme 1-acyl-sn-glycerol-3-phosphate acyltransferase converts LPA into phosphatidic acid (PA or 1,2-diacyl-sn-glycerol 3-phosphate) by esterifying an acyl-group to the sn-2 position of the glycerol backbone. PA is then transferred to the inner mitochondrial membrane to continue cardiolipin synthesis. Fourth, magnesium-dependent phosphatidate cytidylyltransferase catalyzes the conversion of PA into CDP-diacylglycerol. Fifth, CDP-diacylglycerol--glycerol-3-phosphate 3-phosphatidyltransferase synthesizes phosphatidylglycerophosphate (PGP). Sixth, phosphatidylglycerophosphatase and protein-tyrosine phosphatase dephosphorylates PGP to form phosphatidylglycerol (PG). Last, cardiolipin synthase catalyzes the synthesis of cardiolipin by transferring a phosphatidyl group from a second CDP-diacylglycerol to PG. It requires a divalent metal cation cofactor.

Reactions among these elements
1. Dihydroxyacetone phosphate + NADH => Glycerol 3-phosphate + NAD; catalyst: Glycerol-3-phosphate dehydrogenase [NAD(+)], cytoplasmic (GPD1)
2. CDP-DG(14:0/20:0) + Glycerol 3-phosphate => PGP(14:0/20:0) + Cytidine monophosphate; catalyst: CDP-diacylglycerol--glycerol-3-phosphate 3-phosphatidyltransferase, mitochondrial
3. Tetradecanoyl-CoA  + Glycerol 3-phosphate => Coenzyme A + LysoPA(14:0/0:0); catalyst: Glycerol-3-phosphate acyltransferase (GPAM), glycerol-3-phosphate acyltransferase
4. LysoPA(14:0/0:0) + Eicosanoyl-CoA => Coenzyme A + PA(14:0/20:0); catalyst: 1-Acyl-sn-glycerol-3-phosphate acyltransferase epsilon

Proteins
Glycerol-3-phosphate dehydrogenase [NAD(+)], cytoplasmic (GPD1, P21695); 1-Acyl-sn-glycerol-3-phosphate acyltransferase epsilon (AGPAT5, Q9NUQ2); Phosphatidate cytidylyltransferase 2 (CDS2, O95674); CDP-diacylglycerol--glycerol-3-phosphate 3-phosphatidyltransferase, mitochondrial (PGS1, Q32NB8); Phosphatidylglycerophosphatase and protein-tyrosine phosphatase 1 (PTPMT1, Q8WUK0); Cardiolipin synthase (CRLS1, Q9UJA2); Glycerol-3-phosphate acyltransferase

Genes in the diagram
GPAM

Metabolites
CDP-DG(14:0/20:0); CDP-DG(i-20:0/a-21:0); Coenzyme A; Cytidine monophosphate; Cytidine triphosphate; Dihydroxyacetone phosphate; Eicosanoyl-CoA; Glycerol 3-phosphate; Hydrogen Ion; LysoPA(14:0/0:0); NAD; NADH; PA(14:0/20:0); PG(16:0/16:0); PGP(14:0/20:0); Phosphate; Pyrophosphate; Tetradecanoyl-CoA ; Water

References
PMID 16678169, PMID 21173190, PMID 22409430, PMID 18238778, PMID 16460752, PMID 24549054, PMID 7772607, PMID 14702039, PMID 17974005